C5-Branched dibasic acid metabolism - Anaeromyxobacter sp. K
KEGG pathway ank00660
Organism: Anaeromyxobacter sp. K (Prokaryotes > Bacteria > Myxococcota > Anaeromyxobacter)
Derived from the reference map by orthology, which does not show that the pathway is active here.
Only part of this genome's gene assignments is listed here.
Class: Metabolism > Carbohydrate metabolism

[Reactions]
D-erythro-3-Methylmalate <=> 2-Oxobutanoate. 2-Oxobutanoate + CO2 + NADH + H+ <=> D-erythro-3-Methylmalate + NAD+ (R00994, EC 1.1.1.85). Catalysed by 3-isopropylmalate dehydrogenase: AnaeK_1807.
Pyruvate => (S)-2-Acetolactate. (S)-2-Acetolactate + CO2 <=> 2 Pyruvate (R00226, EC 2.2.1.6). Catalysed by acetolactate synthase I/II/III large subunit: AnaeK_1900.
Itaconate <=> Itaconyl-CoA. ATP + Itaconate + CoA <=> ADP + Orthophosphate + Itaconyl-CoA (R02404, EC 6.2.1.5). Catalysed by succinyl-CoA synthetase alpha subunit: AnaeK_2232; succinyl-CoA synthetase beta subunit: AnaeK_2233.
